One subsystem of agita_genomic (mishakula-group/Dechloromonas_agitata_GSM), a genome-scale metabolic model of an organism or community that the file does not name: 8 reactions and 5 genes.

1. putrescine:2-oxoglutarate aminotransferase, EC 2.6.1.82
   2-Oxoglutarate-c0 + Putrescine-c0 => L-Glutamate-c0 + 4-Aminobutanal-c0  (cytosol)
   Genes: NZ_KI912532_1_2079632_2080759

2. 4-aminobutanal:NAD+ 1-oxidoreductase, EC 1.2.1.3, 1.1.1.70
   H2O-c0 + NAD-c0 + 4-Aminobutanal-c0 => 2 H+-c0 + NADH-c0 + GABA-c0  (cytosol)
   Genes: NZ_KI912532_1_1338042_1336603 or NZ_KI912532_1_1972421_1970919

3. L-lysine carboxy-lyase (cadaverine-forming), EC 4.1.1.18
   H+-c0 + L-Lysine-c0 => CO2-c0 + Cadaverine-c0  (cytosol)
   Genes: NZ_KI912532_1_1497494_1499710

4. 3-aminopropanal:NAD+ oxidoreductase, EC 1.2.1.5
   2 H+-c0 + NADH-c0 + beta-Alanine-c0 <=> H2O-c0 + NAD-c0 + 3-Aminopropanal-c0  (cytosol)
   Genes: NZ_KI912532_1_1338042_1336603 or NZ_KI912532_1_1972421_1970919

5. glutarate-semialdehyde:NAD+ oxidoreductase, EC 1.2.1.20
   H2O-c0 + NAD-c0 + 5-Oxopentanoate-c0 <=> 2 H+-c0 + NADH-c0 + Glutarate-c0  (cytosol)
   Genes: NZ_KI912532_1_1338063_1336603 or NZ_KI912532_1_1972421_1970919

6. R07408, EC 2.6.1.82
   4-Aminobutanal-c0 <=> H2O-c0 + 1-Pyrroline-c0  (cytosol)
   Genes: NZ_KI912532_1_2079632_2080759

7. 1-pyrroline dehydrogenase, EC 1.2.1.19, 1.5.1.35
   2 H2O-c0 + NAD-c0 + 1-Pyrroline-c0 => 2 H+-c0 + NADH-c0 + GABA-c0  (cytosol)
   Genes: NZ_KI912532_1_1338042_1336603 or NZ_KI912532_1_1972421_1970919

8. 5-Aminopentanoate:2-oxoglutarate aminotransferase, EC 2.6.1.48
   2-Oxoglutarate-c0 + 5-Aminopentanoate-c0 <=> L-Glutamate-c0 + 5-Oxopentanoate-c0  (cytosol)

Subsystem: L-lysine degradation I